AGORA2 Salmonella enterica subsp enterica serovar Enteritidis str CDC 2010K 1795: Reactions with no subsystem
Organism: Salmonella enterica subsp enterica serovar Enteritidis str CDC 2010K 1795
31 reactions and 17 genes.

reaction | equation | compartment | EC | gene rule | PMID
ATPS4pp: ATP synthase (four protons for one ATP), periplasmatic | ADP [cytosol] + 4 H+ [periplasm] + phosphate [cytosol] => ATP [cytosol] + H2O [cytosol] + 3 H+ [cytosol] | several | - | - | -
CYTBDpp: cytochrome oxidase bd (ubiquinol-8: 2 protons), periplasmatic | 2 H+ [cytosol] + 0.5 O2 [cytosol] + Ubiquinol-8 [cytosol] => H2O [cytosol] + 2 H+ [periplasm] + Ubiquinone-8 [cytosol] | several | - | - | -
FDH2pp: formate dehydrogenase (quinone-8: 2 protons), periplasmatic | Formate [cytosol] + 3 H+ [cytosol] + Ubiquinone-8 [cytosol] => CO2 [cytosol] + 2 H+ [periplasm] + Ubiquinol-8 [cytosol] | several | - | - | -
FRDO: frdo | Reduced ferredoxin + NADP+ => Oxidized ferredoxin + H+ + NADPH | cytosol | 1.18.1.2 | SEEE1795_RS42630 | -
HYD1pp: hydrogenase (ubiquinone-8: 2 protons), periplasmatic | Hydrogen [cytosol] + 2 H+ [cytosol] + Ubiquinone-8 [cytosol] => 2 H+ [periplasm] + Ubiquinol-8 [cytosol] | several | - | - | -
NADH5: NADH dehydrogenase (ubiquinone-8 ) | H+ + NADH + Ubiquinone-8 => NAD+ + Ubiquinol-8 | cytosol | 1.6.5.3 | SEEE1795_RS28720 | -
NADH6pp: NADH dehydrogenase (ubiquinone-8 & 3.5 protons), periplasmatic | 4.5 H+ [cytosol] + NADH [cytosol] + Ubiquinone-8 [cytosol] => 3.5 H+ [periplasm] + NAD+ [cytosol] + Ubiquinol-8 [cytosol] | several | - | - | -
NO3R1pp: Nitrate reductase (Ubiquinol-8), periplasmatic | 2 H+ [cytosol] + Nitrate [cytosol] + Ubiquinol-8 [cytosol] => H2O [cytosol] + 2 H+ [periplasm] + Nitrite [cytosol] + Ubiquinone-8 [cytosol] | several | - | - | -
NTRIR2x: nitrite Reductase (NADH) | 5 H+ + 3 NADH + Nitrite => 2 H2O + 3 NAD+ + Ammonium | cytosol | 1.7.1.15 | 886720.3.413_51.peg | -
NTRIR2y: Nitrite reductase (NADP) | 5 H+ + 3 NADPH + Nitrite => 2 H2O + 3 NADP+ + Ammonium | cytosol | 1.7.1.4 | 886720.3.413_51.peg | -
NTRIR5: Cytochrome c nitrite reductase | 6 Ferricytochrome c + 2 H2O + Ammonium <=> 6 Ferrocytochrome C + 8 H+ + Nitrite | cytosol | 1.7.2.2 | SEEE1795_RS37920 | -
NO3rPuqpp: Respiratory nitrate reductase, periplasmic (Ubiquinol), periplasmatic | Nitrate [periplasm] + Ubiquinol-8 [cytosol] => H2O [periplasm] + Nitrite [periplasm] + Ubiquinone-8 [cytosol] | several | - | - | -
NO2rPmqpp: Ammonia-forming cytochrome c nitrite reductase, periplasmic (Menaquinol), periplasmatic | 2 H+ [periplasm] + 3 Menaquinol 8 [cytosol] + Nitrite [periplasm] => 2 H2O [periplasm] + 3 Menaquinone 8 [cytosol] + Ammonium [periplasm] | several | - | - | -
HYD2pp: Hydrogenase (menaquinone8: 2 protons), periplasmatic | Hydrogen [cytosol] + 2 H+ [cytosol] + Menaquinone 8 [cytosol] => 2 H+ [periplasm] + Menaquinol 8 [cytosol] | several | - | - | -
CYOmqpp: Cytochrome oxidase, proton pump (Menaquinol), periplasmatic | 4 H+ [cytosol] + Menaquinol 8 [cytosol] + 0.5 O2 [cytosol] => H2O [cytosol] + 4 H+ [periplasm] + Menaquinone 8 [cytosol] | several | - | - | -
NADH10: NADH dehydrogenase (menaquinone-8 & 0 protons) | H+ + Menaquinone 8 + NADH => Menaquinol 8 + NAD+ | cytosol | 1.6.5.3 | SEEE1795_RS28720 | -
CYTBD2pp: cytochrome oxidase bd (menaquinol-8: 2 protons), periplasmatic | 2 H+ [cytosol] + Menaquinol 8 [cytosol] + 0.5 O2 [cytosol] => H2O [cytosol] + 2 H+ [periplasm] + Menaquinone 8 [cytosol] | several | - | - | -
bio1 | 0.0030965 10-Formyltetrahydrofolate + 0.0030965 2-Demethylmenaquinone 8 + 0.0030965 5-Methyltetrahydrofolate + 0.0030965 acyl carrier protein + 0.025011 Peptidoglycan polymer (n subunits) + 0.0030965 Adenosylcobalamin + 0.42793 L-alanine + 0.0030965 S-Adenosyl-L-methionine + 0.2467 L-arginine + 0.20083 L-asparagine + 0.20083 L-aspartate + 40.1102 ATP + 0.0030965 calcium(2+) + 0.0030965 Chloride + 0.010648 cardiolipin (tetraoctadecanoyl, n-C18:0) + 0.010648 cardiolipin (14-methyl-hexadecanoyl, anteiso-C17) + 0.010648 cardiolipin (15-methyl-hexadecanoyl, iso-C17) + 0.0030965 CoA + 0.0030965 Co2+ + 0.025011 core oligosaccharide lipid A + 0.084104 CTP + 0.0030965 Cu2+ + 0.076147 L-cysteine + 0.015348 dATP + 0.016693 dCTP + 0.016693 dGTP + DNA replication + 0.02504 dTDP-L-rhamnose + 0.015348 dTTP + 0.0030965 FAD + 0.0030965 Fe2+ + 0.0030965 Fe3+ + 0.21909 L-glutamine + 0.21909 L-glutamate + 0.50987 Glycine + 0.0030965 Reduced glutathione + 0.13541 GTP + 35.5403 H2O + 0.079264 L-histidine + 0.2418 L-isoleucine + 0.0030965 potassium + 0.02504 KDO(2)-lipid IV(A) with laurate + 0.37539 L-leucine + 0.28544 L-lysine + 0.1278 L-methionine + 0.0030965 magnesium + 0.0030965 Mn2+ + 0.0030965 Menaquinone 8 + 0.0030965 NAD+ + 0.0030965 NADP+ + 0.010648 phosphatidylethanolamine (dioctadecanoyl, n-C18:0) + 0.010648 Phosphatidylethanolamine (14-methyl-hexadecanoyl, anteiso-C17) + 0.010648 Phosphatidylethanolamine (15-methyl-hexadecanoyl, iso-C17) + 0.010648 Phosphatidylglycerol (dioctadecanoyl, n-C18:0) + 0.010648 Phosphatidylglycerol (14-methyl-hexadecanoyl, anteiso-C17) + 0.010648 Phosphatidylglycerol (15-methyl-hexadecanoyl, iso-C17) + 0.15452 L-phenylalanine + 0.0030965 Protoheme + 0.18435 L-proline + Protein biosynthesis + 0.0030965 Putrescine + 0.0030965 Pyridoxal 5-phosphate + 0.0030965 Ubiquinone-8 + 0.0030965 Riboflavin + RNA transcription + 0.17946 L-serine + 0.0030965 Siroheme + 0.0030965 sulfate + 0.0030965 Spermidine + 0.0030965 5,6,7,8-Tetrahydrofolate + 0.0030965 Thiamine diphosphate + 0.21107 L-threonine + 0.047202 L-tryptophan + 0.12068 L-tyrosine + 0.025011 Undecaprenyl diphosphate + 0.090832 UTP + 0.35223 L-valine + 0.0030965 Zinc => 0.025011 Peptidoglycan polymer (n-1 subunits) + 40 ADP + 0.0030965 apoprotein + Produced biomass + 0.0030965 Cobinamide + 0.0030965 5,6-Dimethylbenzimidazole + 40 H+ + 39.9969 phosphate + 0.4846 Diphosphate | cytosol | - | - | -
DMSOR1: Dimethyl sulfoxide reductase (Menaquinol 8) | Dimethyl sulfoxide + Menaquinol 8 => Dimethyl sulfide + H2O + Menaquinone 8 | cytosol | 1.8.5.3 | (SEEE1795_RS26990 or SEEE1795_RS45145) and (SEEE1795_RS45135 or SEEE1795_RS38080 or SEEE1795_RS26980) and (SEEE1795_RS26985 or SEEE1795_RS38075) | -
DMSORmqpp: Dimethyl sulfoxide reductase (Menaquinol), periplasmatic | Dimethyl sulfoxide [periplasm] + Menaquinol 8 [cytosol] => Dimethyl sulfide [periplasm] + H2O [periplasm] + Menaquinone 8 [cytosol] | several | - | - | -
NO3R2pp: Nitrate reductase (Menaquinol-8), periplasmatic | 2 H+ [cytosol] + Menaquinol 8 [cytosol] + Nitrate [cytosol] => H2O [cytosol] + 2 H+ [periplasm] + Menaquinone 8 [cytosol] + Nitrite [cytosol] | several | - | - | -
NO3rPmqpp: Respiratory nitrate reductase, periplasmic (Menaquinol), periplasmatic | Menaquinol 8 [cytosol] + Nitrate [periplasm] => H2O [periplasm] + Menaquinone 8 [cytosol] + Nitrite [periplasm] | several | - | - | -
NO2rPuqpp: Ammonia-forming cytochrome c nitrite reductase, periplasmic (Ubiquinol), periplasmatic | 2 H+ [periplasm] + Nitrite [periplasm] + 3 Ubiquinol-8 [cytosol] => 2 H2O [periplasm] + Ammonium [periplasm] + 3 Ubiquinone-8 [cytosol] | several | - | - | -
TMAOR1: Trimethylamine N-oxide reductase (menaquinol 8) | H+ + Menaquinol 8 + Trimethylamine N-oxide => H2O + Menaquinone 8 + trimethylamine | cytosol | 1.6.6.9 | (SEEE1795_RS26990 or SEEE1795_RS45145) and (SEEE1795_RS38080 or SEEE1795_RS26980 or SEEE1795_RS45135) and (SEEE1795_RS26985 or SEEE1795_RS38075) | -
TMAOR1epp: Trimethylamine N-oxide reductase menaquinol 8 (extracellular) irreversible, periplasmatic | H+ [periplasm] + Menaquinol 8 [cytosol] + Trimethylamine N-oxide [periplasm] => H2O [periplasm] + Menaquinone 8 [cytosol] + trimethylamine [periplasm] | several | - | - | -
TMAOR2epp: Trimethylamine N-oxide reductase demethylmenaquinol 8 (extracellular), periplasmatic | 2-Demethylmenaquinol 8 [cytosol] + H+ [periplasm] + Trimethylamine N-oxide [periplasm] <=> 2-Demethylmenaquinone 8 [cytosol] + H2O [periplasm] + trimethylamine [periplasm] | several | - | - | -
HYD3: Hydrogenase (Demethylmenaquinone-8: 2 protons) | 2-Demethylmenaquinone 8 + Hydrogen => 2-Demethylmenaquinol 8 | cytosol | 1.12.99.6 | (SEEE1795_RS43310 or SEEE1795_RS40300 or SEEE1795_RS35380) and (SEEE1795_RS43305 or SEEE1795_RS35395 or SEEE1795_RS40305) | -
DMSOR2: Dimethyl sulfoxide reductase (Demethylmenaquinol 8) | 2-Demethylmenaquinol 8 + Dimethyl sulfoxide => 2-Demethylmenaquinone 8 + Dimethyl sulfide + H2O | cytosol | 1.8.5.3 | (SEEE1795_RS26990 or SEEE1795_RS45145) and (SEEE1795_RS26985 or SEEE1795_RS38075) and (SEEE1795_RS38080 or SEEE1795_RS26980 or SEEE1795_RS45135) | -
NADH9: NADH dehydrogenase (demethylmenaquinone-8 & 0 protons) | 2-Demethylmenaquinone 8 + H+ + NADH => 2-Demethylmenaquinol 8 + NAD+ | cytosol | 1.6.5.3 | SEEE1795_RS28720 | -
DMSORdmqpp: Dimethyl sulfoxide reductase (2-demethylmenaquinone), periplasmatic | 2-Demethylmenaquinol 8 [cytosol] + Dimethyl sulfoxide [periplasm] => 2-Demethylmenaquinone 8 [cytosol] + Dimethyl sulfide [periplasm] + H2O [periplasm] | several | - | - | -
TMAOR2: Trimethylamine N-oxide reductase (demethylmenaquinol 8) | 2-Demethylmenaquinol 8 + H+ + Trimethylamine N-oxide => 2-Demethylmenaquinone 8 + H2O + trimethylamine | cytosol | 1.6.6.9 | (SEEE1795_RS38075 or SEEE1795_RS26985) and (SEEE1795_RS45135 or SEEE1795_RS38080 or SEEE1795_RS26980) and (SEEE1795_RS45145 or SEEE1795_RS26990) | -

Genes: SEEE1795_RS26990, SEEE1795_RS45145, SEEE1795_RS45135, SEEE1795_RS38080, SEEE1795_RS26980, SEEE1795_RS26985, SEEE1795_RS38075, SEEE1795_RS42630, SEEE1795_RS43310, SEEE1795_RS40300, SEEE1795_RS35380, SEEE1795_RS43305, SEEE1795_RS35395, SEEE1795_RS40305, SEEE1795_RS28720, 886720.3.413_51.peg, SEEE1795_RS37920